Cholesterol metabolism in Escherichia coli PA28
Subsystem of AGORA2 Escherichia coli PA28, a genome-scale metabolic model of Escherichia coli PA28, version 2.01. It holds 4 reactions and 3 genes.

reaction | equation | compartment | EC | gene rule | PMID
Dimethylallyltranstransferase | Dimethylallyl diphosphate + Isopentenyl diphosphate → Geranyl diphosphate + Diphosphate | cytosol | 2.5.1.1 | unknown gene and ECPA28_RS06030 and unknown gene and ECPA28_RS22395 | -
Geranyltranstransferase | Geranyl diphosphate + Isopentenyl diphosphate → Farnesyl diphosphate + Diphosphate | cytosol | 2.5.1.10 | ECPA28_RS22395 and unknown gene and ECPA28_RS06030 and unknown gene | -
Farnesyltranstransferase | Farnesyl diphosphate + Isopentenyl diphosphate → 2-trans,6-trans,10-trans-geranylgeranyl diphosphate(3-) + Diphosphate | cytosol | 2.5.1.29 | ECPA28_RS06030 | -
Farnesyltranstransferase (Trans, Trans, Cis-Geranylgeranyl Diphosphate-Generating) | Farnesyl diphosphate + Isopentenyl diphosphate → Diphosphate + trans,trans,cis-Geranylgeranyl diphosphate | cytosol | 2.5.1.- | ECPA28_RS23790 | -

Genes: ECPA28_RS06030, ECPA28_RS22395, ECPA28_RS23790